Cell wall biosynthesis in Escherichia coli O103H2 str 12009
Subsystem of AGORA2 Escherichia coli O103H2 str 12009, a genome-scale metabolic model of Escherichia coli O103H2 str 12009, version 2.01. It holds 39 reactions and 36 genes.

- CMP + 2 proton + Plasmenylethanolamine <-> 1-Alkenyl-2-acylglycerol + CDP-ethanolamine(1-) in the cytosol. R07384, encoded by ECO103_RS00450 or WP_000964126.1. MetaNetX MNXR17268.
- Ethanolamine -> Acetaldehyde + Ammonium in the cytosol. Ethanolamine ammonia-lyase (EC 4.3.1.7), encoded by ECO103_RS15625 or (WP_000372364.1 or ECO103_RS15620) or (WP_000423729.1 or ECO103_RS06615). Rhea 15316; KEGG R00749; MetaNetX MNXR97968.
- Ethanolamine + hydrogenphosphate -> (2-Aminoethyl)phosphonate + Hydrogen peroxide in the cytosol. Ethanolamine phosphorylase (EC 4.99.1.-), encoded by ECO103_RS21595. MetaNetX MNXR15609.
- Acetyl-CoA + D-Glucosamine 1-phosphate -> N-Acetyl-D-glucosamine 1-phosphate + Coenzyme A + proton in the cytosol. glucosamine-1-phosphate N-acetyltransferase (EC 2.3.1.157), encoded by 585395.4.4634_5_4.peg. MetaNetX MNXR2417.
- ATP + Ammonium + Undecaprenyl-diphospho-N-acetylmuramoyl-(N-acetylglucosamine)-L-alanyl-D-glutamyl-L-lysyl-D-alanyl-D-alanine -> ADP + proton + hydrogenphosphate + Undecaprenyl-diphospho-N-acetylmuramoyl-(N-acetylglucosamine)-L-alanyl-D-glutaminyl-L-lysyl-D-alanyl-D-alanine in the cytosol. glutamine synthetase (uaaAgld) (EC 6.3.1.2), encoded by ECO103_RS22720. MetaNetX MNXR83019.
- 3-hydroxyadipyl-CoA + Nicotinamide adenine dinucleotide -> 2 proton + Nicotinamide adenine dinucleotide - reduced + 3-Oxoadipyl-CoA in the cytosol. 3-hydroxybutyryl-CoA dehydrogenase (EC 1.1.1.157), no gene assigned.
- Glycerol 3-phosphate + fa6coa,Iso-C16:0 CoA Isohexadecanoyl-CoA <-> 1-hexadecanoyl-sn-glycerol 3-phosphate + Coenzyme A in the cytosol. Hexadecanoyl(palmitoyl)-glycerol-3-phosphate O-acyltransferase, encoded by (ECO103_RS25410 or WP_001272796.1) or (ECO103_RS19720 and ECO103_RS06010). MetaNetX MNXR80496.
- D-Glucosamine 1-phosphate <-> D-Glucosamine 6-phosphate in the cytosol. phosphoglucosamine mutase (EC 5.4.2.10), encoded by 585395.4.4101_3.peg. MetaNetX MNXR4183.
- Glycerol 3-phosphate + Stearoyl-CoA (n-C18:0CoA) -> 1-octadecanoyl-sn-glycerol 3-phosphate + Coenzyme A in the cytosol. Stearoyl-glycerol-3-phosphate O-acyltransferase, encoded by (ECO103_RS25410 or WP_001272796.1) or (ECO103_RS19720 and ECO103_RS06010). MetaNetX MNXR92341.
- Glycerol 3-phosphate + Tetradecanoyl-CoA (n-C14:0CoA) <-> 1-tetradecanoyl-sn-glycerol 3-phosphate + Coenzyme A in the cytosol. Tetradecanoyl-CoA(myristoyl)-glycerol-3-phosphate O-acyltransferase, encoded by (WP_001272796.1 or ECO103_RS25410) or (ECO103_RS06010 and ECO103_RS19720). MetaNetX MNXR28660.
- dTDP-4-dehydro-6-deoxy-alpha-D-glucose(2-) + L-glutamate -> 2-Oxoglutarate + dTDP-4-amino-4,6-dideoxy-D-galactose in the cytosol. dTDP-4-amino-4,6-dideoxy-D-glucose transaminase (EC 2.6.1.59), encoded by ECO103_RS23140. MetaNetX MNXR76035.
- Acetyl-CoA + dTDP-4-amino-4,6-dideoxy-D-galactose -> Coenzyme A + dTDP-4-acetamido-4,6-dideoxy-D-galactose + proton in the cytosol. dTDP-4-amino-4,6-dideoxy-D-glucose acetyltransferase (EC 2.3.1.210), encoded by ECO103_RS23145. MetaNetX MNXR94268.
- dTDP-4-dehydro-6-deoxy-alpha-D-glucose(2-) -> dTDP-4-dehydro-6-deoxy-L-mannose(2-) in the cytosol. DTDP-4-Dehydrorhamnose 3, 5-Epimerase (EC 5.1.3.13), no gene assigned. MetaNetX MNXR74752.
- Myristoyllipoteichoic acid (n=24), linked, unsubstituted + 24 UDP-N-acetyl-alpha-D-glucosamine(2-) <-> 24 proton + Myristoyllipoteichoic acid (n=24), linked, N-acetyl-D-glucosamine + 24 UDP in the cytosol. myristoyl-lipoteichoic acid synthesis (n=24), linked, N-acetylglucosamine substituted (EC 2.7.8.-), encoded by ECO103_RS23175. MetaNetX MNXR67455.
- Palmitoyllipoteichoic acid (n=24), linked, unsubstituted + 24 UDP-N-acetyl-alpha-D-glucosamine(2-) <-> 24 proton + Palmitoyllipoteichoic acid (n=24), linked, N-acetyl-D-glucosamine + 24 UDP in the cytosol. palmitoyl-lipoteichoic acid synthesis (n=24), linked, N-acetylglucosamine substituted (EC 2.7.8.-), encoded by ECO103_RS23175. MetaNetX MNXR67454.
- Stearoyllipoteichoic acid (n=24), linked, unsubstituted + 24 UDP-N-acetyl-alpha-D-glucosamine(2-) <-> 24 proton + Stearoyllipoteichoic acid (n=24), linked, N-acetyl-D-glucosamine + 24 UDP in the cytosol. stearoyl-lipoteichoic acid synthesis (n=24), linked, N-acetylglucosamine substituted (EC 2.7.8.-), encoded by ECO103_RS23175. MetaNetX MNXR67456.
- Anteisopentadecanoyllipoteichoic acid (n=24), linked, unsubstituted + 24 UDP-N-acetyl-alpha-D-glucosamine(2-) <-> Anteisopentadecanoyllipoteichoic acid (n=24), linked, N-acetyl-D-glucosamine + 24 proton + 24 UDP in the cytosol. anteisopentadecanoyl-lipoteichoic acid synthesis (n=24), linked, N-acetylglucosamine substituted (EC 2.7.8.-), encoded by ECO103_RS23175. MetaNetX MNXR67461.
- Anteisoheptadecanoyllipoteichoic acid (n=24), linked, unsubstituted + 24 UDP-N-acetyl-alpha-D-glucosamine(2-) <-> Anteisoheptadecanoyllipoteichoic acid (n=24), linked, N-acetyl-D-glucosamine + 24 proton + 24 UDP in the cytosol. anteisoheptadecanoyl-lipoteichoic acid synthesis (n=24), linked, N-acetylglucosamine substituted (EC 2.7.8.-), encoded by ECO103_RS23175. MetaNetX MNXR67458.
- Isotetradecanoyllipoteichoic acid (n=24), linked, unsubstituted + 24 UDP-N-acetyl-alpha-D-glucosamine(2-) <-> 24 proton + Isotetradecanoyllipoteichoic acid (n=24), linked, N-acetyl-D-glucosamine + 24 UDP in the cytosol. isotetradecanoyl-lipoteichoic acid synthesis (n=24), linked, N-acetylglucosamine substituted (EC 2.7.8.-), encoded by ECO103_RS23175. MetaNetX MNXR67459.
- Isopentadecanoyllipoteichoic acid (n=24), linked, unsubstituted + 24 UDP-N-acetyl-alpha-D-glucosamine(2-) <-> 24 proton + Isopentadecanoyllipoteichoic acid (n=24), linked, N-acetyl-D-glucosamine + 24 UDP in the cytosol. isopentadecanoyl-lipoteichoic acid synthesis (n=24), linked, N-acetylglucosamine substituted (EC 2.7.8.-), encoded by ECO103_RS23175. MetaNetX MNXR67460.
- Isohexadecanoyllipoteichoic acid (n=24), linked, unsubstituted + 24 UDP-N-acetyl-alpha-D-glucosamine(2-) <-> 24 proton + Isohexadecanoyllipoteichoic acid (n=24), linked, N-acetyl-D-glucosamine + 24 UDP in the cytosol. isohexadecanoyl-lipoteichoic acid synthesis (n=24), linked, N-acetylglucosamine substituted (EC 2.7.8.-), encoded by ECO103_RS23175. MetaNetX MNXR67462.
- Isoheptadecanoyllipoteichoic acid (n=24), linked, unsubstituted + 24 UDP-N-acetyl-alpha-D-glucosamine(2-) <-> 24 proton + Isoheptadecanoyllipoteichoic acid (n=24), linked, N-acetyl-D-glucosamine + 24 UDP in the cytosol. isoheptadecanoyl-lipoteichoic acid synthesis (n=24), linked, N-acetylglucosamine substituted (EC 2.7.8.-), encoded by ECO103_RS23175. MetaNetX MNXR67457.
- proton + Nicotinamide adenine dinucleotide phosphate - reduced + UDP-N-acetyl-3-O-(1-carboxyvinyl)-D-glucosamine -> Nicotinamide adenine dinucleotide phosphate + UDP-N-acetylmuramate in the cytosol. UDP-N-acetylenolpyruvoylglucosamine reductase (EC 1.1.1.158), encoded by WP_001016695.1 or ECO103_RS25035. MetaNetX MNXR55988.
- L-alanine + ATP + UDP-N-acetylmuramate -> ADP + proton + hydrogenphosphate + UDP-N-acetylmuramoyl-L-alanine in the cytosol. UDP-N-acetylmuramoyl-L-alanine synthetase (EC 6.3.2.8), encoded by ECO103_RS00470 or (WP_000044868.1 or WP_000919220.1). MetaNetX MNXR55986.
- ATP + D-Glutamate + UDP-N-acetylmuramoyl-L-alanine -> ADP + proton + hydrogenphosphate + UDP-N-acetylmuramoyl-L-alanyl-D-glutamate in the cytosol. UDP-N-acetylmuramoyl-L-alanyl-D-glutamate synthetase (EC 6.3.2.9), encoded by ECO103_RS00455. MetaNetX MNXR5205.
- ATP + L-lysine + UDP-N-acetylmuramoyl-L-alanyl-D-glutamate <-> ADP + proton + hydrogenphosphate + UDP-N-acetylmuramoyl-L-alanyl-alpha-D-glutamyl-L-lysine in the cytosol. UDP-N-acetylmuramoyl-L-alanyl-D-glutamate:L-lysine ligase, encoded by WP_000192748.1 or ECO103_RS18360.
- meso-2,6-Diaminoheptanedioate + ATP + UDP-N-acetylmuramoyl-L-alanyl-D-glutamate -> ADP + proton + hydrogenphosphate + UDP-N-acetylmuramoyl-L-alanyl-D-gamma-glutamyl-meso-2,6-diaminopimelate in the cytosol. UDP-N-acetylmuramoyl-L-alanyl-D-glutamyl-meso-2,6-diaminopimelate synthetase (EC 6.3.2.13), encoded by ECO103_RS00440. MetaNetX MNXR5186.
- D-Alanyl-D-alanine + ATP + UDP-N-acetylmuramoyl-L-alanyl-D-gamma-glutamyl-meso-2,6-diaminopimelate -> ADP + proton + hydrogenphosphate + UDP-N-acetylmuramoyl-L-alanyl-D-glutamyl-meso-2,6-diaminopimeloyl-D-alanyl-D-alanine in the cytosol. UDP-N-acetylmuramoyl-L-alanyl-D-glutamyl-meso-2,6-diaminopimeloyl-D-alanyl-D-alanine synthetase (EC 6.3.2.15), no gene assigned. MetaNetX MNXR5251.
- Undecaprenyl phosphate + UDP-N-acetylmuramoyl-L-alanyl-D-glutamyl-meso-2,6-diaminopimeloyl-D-alanyl-D-alanine -> Undecaprenyl-diphospho-N-acetylmuramoyl-L-alanyl-D-glutamyl-meso-2,6-diaminopimeloyl-D-alanyl-D-alanine + UMP in the cytosol. phospho-N-acetylmuramoyl-pentapeptide-transferase (meso-2,6-diaminopimelate) (EC 2.7.8.13), encoded by WP_000964126.1 or ECO103_RS00450. MetaNetX MNXR4101.
- UDP-N-acetyl-alpha-D-glucosamine(2-) + Undecaprenyl-diphospho-N-acetylmuramoyl-L-alanyl-D-glutamyl-meso-2,6-diaminopimeloyl-D-alanyl-D-alanine -> proton + Undecaprenyl-diphospho-N-acetylmuramoyl-(N-acetylglucosamine)-L-ala-D-glu-meso-2,6-diaminopimeloyl-D-ala-D-ala + UDP in the cytosol. UDP-N-acetylglucosamine-N-acetylmuramyl-(pentapeptide)pyrophosphoryl-undecaprenol N-acetylglucosamine transferase (EC 2.4.1.227), encoded by ECO103_RS00465 or WP_000016559.1. MetaNetX MNXR55985.
- ATP + Ammonium + Undecaprenyl-diphospho-N-acetylmuramoyl-(N-acetylglucosamine)-L-ala-D-glu-meso-2,6-diaminopimeloyl-D-ala-D-ala -> ADP + proton + hydrogenphosphate + Undecaprenyl-diphospho-N-acetylmuramoyl-(N-acetylglucosamine)-L-alanyl-D-glutaminyl-meso-2,6-diaminopimeloyl-D-alanyl-D-alanine in the cytosol. glutamine synthetase (uaagmda) (EC 6.3.1.2), encoded by ECO103_RS22720. MetaNetX MNXR83021.
- Peptidoglycan polymer (n-1 subunits) + proton + Undecaprenyl-diphospho-N-acetylmuramoyl-(N-acetylglucosamine)-L-ala-D-glu-meso-2,6-diaminopimeloyl-D-ala-D-ala -> Peptidoglycan polymer (n subunits) + Carbon dioxide + Undecaprenyl diphosphate in the cytosol. Peptidoglycan subunit synthesis, encoded by ECO103_RS21730 or ECO103_RS00765. MetaNetX MNXR67415.
- Water + Undecaprenyl diphosphate -> proton + hydrogenphosphate + Undecaprenyl phosphate in the cytosol. undecaprenyl-diphosphatase (EC 3.6.1.27), encoded by WP_001305111.1 or ECO103_RS19710 or WP_000892317.1. MetaNetX MNXR55989.
- UDP-N-acetyl-alpha-D-glucosamine(2-) + Undecaprenyl phosphate -> UMP + Undecaprenyl diphospho N-acetyl-glucosamine in the cytosol. UDP-N-acetylglucosamine:undecaprenylphosphate N-acetylglucosamine -1-phosphate transferase (EC 2.7.8.33), encoded by ECO103_RS23175. MetaNetX MNXR81467.
- UDP-N-acetylmuramoyl-L-alanyl-gamma-D-glutamyl-L-lysyl-D-alanyl-D-alanine + Undecaprenyl phosphate -> Undecaprenyl-diphospho-N-acetylmuramoyl-L-alanyl-gamma-D-glutamyl-L-lysyl-D-alanyl-D-alanine + UMP in the cytosol. phospho-N-acetylmuramoyl-pentapeptide-transferase (gamma-glutamate) (EC 2.7.8.13), encoded by ECO103_RS00450 or WP_000964126.1. MetaNetX MNXR55822.
- Undecaprenyl-diphospho-N-acetylmuramoyl-L-alanyl-gamma-D-glutamyl-L-lysyl-D-alanyl-D-alanine + UDP-N-acetyl-alpha-D-glucosamine(2-) -> proton + Undecaprenyl-diphospho-N-acetylmuramoyl-(N-acetylglucosamine)-L-alanyl-gamma-D-glutamyl-L-lysyl-D-alanyl-D-alanine + UDP in the cytosol. UDP-N-acetylglucosamine-N-acetylmuramyl-(pentapeptide)pyrophosphoryl-undecaprenol N-acetylglucosamine transferase (EC 2.4.1.227), encoded by WP_000016559.1 or ECO103_RS00465. MetaNetX MNXR55984.
- ATP + Ammonium + Undecaprenyl-diphospho-N-acetylmuramoyl-(N-acetylglucosamine)-L-alanyl-gamma-D-glutamyl-L-lysyl-D-alanyl-D-alanine -> ADP + proton + hydrogenphosphate + Undecaprenyl-diphospho-N-acetylmuramoyl-(N-acetylglucosamine)-L-alanyl-D-isoglutaminyl-L-lysyl-D-alanyl-D-alanine in the cytosol. glutamine synthetase (uaaGgla) (EC 6.3.1.2), encoded by ECO103_RS22720. MetaNetX MNXR83020.
- Farnesyl diphosphate + 8 Isopentenyl diphosphate -> 8 Diphosphate + Undecaprenyl diphosphate in the cytosol. Undecaprenyl diphosphate synthase (EC 2.5.1.31), encoded by ECO103_RS00880. MetaNetX MNXR55990.
- 2-Octaprenyl-6-methoxy-1,4-benzoquinone + S-Adenosyl-L-methionine -> 2-Octaprenyl-3-methyl-6-methoxy-1,4-benzoquinone + S-Adenosyl-L-homocysteine + proton in the cytosol. URFGTT (EC 2.1.1.-), encoded by 585395.4.4536_13.peg. MetaNetX MNXR56039.

Genes: ECO103_RS23175, WP_000192748.1, ECO103_RS18360, ECO103_RS00450, WP_000964126.1, ECO103_RS15625, WP_000372364.1, ECO103_RS15620, WP_000423729.1, ECO103_RS06615, ECO103_RS21595, 585395.4.4634_5_4.peg, ECO103_RS22720, ECO103_RS25410, WP_001272796.1, ECO103_RS19720, ECO103_RS06010, ECO103_RS21730, ECO103_RS00765, 585395.4.4101_3.peg, ECO103_RS23145, ECO103_RS23140, ECO103_RS00440, WP_000016559.1, ECO103_RS00465, ECO103_RS00455, ECO103_RS00470, WP_000044868.1, WP_000919220.1, WP_001016695.1, ECO103_RS25035, WP_001305111.1, ECO103_RS19710, WP_000892317.1, ECO103_RS00880, 585395.4.4536_13.peg